Pathway: Bacterial secretion system - Corynebacterium pseudotuberculosis 1002
KEGG pathway cpk03070
Organism: Corynebacterium pseudotuberculosis 1002 (Prokaryotes > Bacteria > Actinomycetota > Corynebacterium)
Genes are placed on KEGG's reference pathway by orthology. The organism may not use every step.
Class: Environmental Information Processing > Membrane transport

Genes:
  secD (CP1002_07240): protein translocase subunit SecD [K03072]
  secF (CP1002_07245): protein translocase subunit SecF [K03074]
  secE (CP1002_01580): preprotein translocase subunit SecE [K03073]
  secG (CP1002_07580): preprotein translocase subunit SecG [K03075]
  secY (CP1002_01955): preprotein translocase subunit SecY [K03076]
  yajC (CP1002_07235): preprotein translocase subunit YajC [K03210]
  yidC (CP1002_03005): membrane protein insertase YidC [K03217]
  yidC (CP1002_10620): membrane protein insertase YidC [K03217]
  secA2 (CP1002_08120): accessory Sec system translocase SecA2 [K03070; EC 7.4.2.8]
  secA (CP1002_02620): preprotein translocase subunit SecA [K03070; EC 7.4.2.8]
  ftsY (CP1002_06435): signal recognition particle-docking protein FtsY [K03110]
  CP1002_06450: signal recognition particle protein [K03106; EC 3.6.5.4]
  CP1002_07945: Sec-independent protein translocase subunit TatA [K03116]
  tatB (CP1002_09150): Sec-independent protein translocase subunit TatB [K03117]
  tatC (CP1002_07950): twin-arginine translocase subunit TatC [K03118]
